Gut microbiome atlas model msp_0800: Sphingolipid metabolism
Organism: Eggerthella sp. 51 9 & CAG:209 (metagenomic species pangenome msp_0800)
3 reactions.
The model file names no subsystems; reactions are grouped by the subsystem or pathway that their identifiers have in BiGG, VMH, KEGG or MetaCyc, so a group may be only a fragment of its pathway.

- H2O + LacCer => beta D-Galactose + Glucocerebroside in the cytosol. beta-D-Galactosyl-1,4-beta-D-glucosylceramide galactohydrolase (EC 3.2.1.23), no gene assigned.
- H2O + Glucocerebroside => D-Glucose + Ceramide in the cytosol. D-Glucosyl-N-acylsphingosine glucohydrolase (EC 3.2.1.45), no gene assigned.
- H2O + LacCer => Galactose + Glucocerebroside in the cytosol. beta-D-Galactosyl-1,4-beta-D-glucosylceramide galactohydrolase (EC 3.2.1.23), no gene assigned.